Pantothenate and CoA biosynthesis in Clostridioides difficile 630
Subsystem of Clostridium difficile 630 (csbl/Jenior_CdifficileGENRE_2021), a genome-scale metabolic model of Clostridioides difficile 630. It holds 5 reactions and 4 genes.
The model file names no subsystems; reactions are grouped by the subsystem or pathway that their identifiers have in BiGG, VMH, KEGG or MetaCyc, so a group may be only a fragment of its pathway.

1. ATP:pantothenate 4'-phosphotransferase (rxn12510_c), EC 2.7.1.33
   ATP + PAN -> ADP + H+ + 4-phosphopantothenate  (cytosol)
   Genes: 272563.8.peg.3725

2. (R)-4'-Phosphopantothenate:L-cysteine ligase (rxn12512_c), EC 6.3.2.5, 6.3.2.51
   ATP + L-Cysteine + 4-phosphopantothenate -> PPi + AMP + 2 H+ + (R)-4'-Phosphopantothenoyl-L-cysteine  (cytosol)
   Genes: 272563.8.peg.2711

3. N-[(R)-4'-Phosphopantothenoyl]-L-cysteine carboxy-lyase (rxn02341_c), EC 4.1.1.36
   H+ + (R)-4'-Phosphopantothenoyl-L-cysteine -> CO2 + Phosphopantetheine  (cytosol)
   Genes: 272563.8.peg.2711 and 272563.8.peg.2711

4. ATP:pantetheine-4'-phosphate adenylyltransferase (rxn02175_c), EC 2.7.7.3
   ATP + Phosphopantetheine -> PPi + Dephospho-CoA  (cytosol)
   Genes: 272563.8.peg.2680

5. ATP:dephospho-CoA 3'-phosphotransferase (rxn00100_c), EC 2.7.1.24
   ATP + Dephospho-CoA -> ADP + CoA + H+  (cytosol)
   Genes: 272563.8.peg.1186

Genes: 272563.8.peg.2711, 272563.8.peg.1186, 272563.8.peg.2680, 272563.8.peg.3725